SRR9220376.asm1 (Gibbons-Lab/2021_microbiome_course_data): Oxidative Phosphorylation
Organism: an organism or community that the file does not name
11 reactions and 15 genes.
The model file names no subsystems; reactions are grouped by the subsystem or pathway that their identifiers have in BiGG, VMH, KEGG or MetaCyc, so a group may be only a fragment of its pathway.

1. ATP synthase (four protons for one ATP) (periplasm) (ATPS4rpp), EC 3.6.3.14
   ADP [cytosol] + 4 H+ [periplasm] + Phosphate [cytosol] <-> ATP [cytosol] + H2O [cytosol] + 3 H+ [cytosol]
   Genes: k141_1_120 and k141_1_121 and k141_1_122

2. Calcium transport via ABC system (CA2abc), EC 3.6.3.8
   ATP [cytosol] + Calcium [extracellular space] + H2O [cytosol] -> ADP [cytosol] + Calcium [cytosol] + H+ [cytosol] + Phosphate [cytosol]
   Genes: k141_13_32

3. NADPH Quinone Reductase (Menaquinone-8) (NADPHQR3)
   H+ + Menaquinone 8 + NADPH -> Menaquinol 8 + NADP+  (cytosol)
   Genes: k141_10_212

4. NAD transhydrogenase (NADTRHD), EC 1.6.1.1, 1.6.1.2, 1.6.1.3
   NAD+ + NADPH -> NADH + NADP+  (cytosol)
   Genes: k141_10_243 or (k141_10_241 and k141_10_243) or (k141_10_241 and k141_10_242 and k141_10_243)

5. Polyphosphate kinase (PPK)
   ATP + Phosphate -> ADP + Diphosphate  (cytosol)
   Genes: k141_10_413 or k141_22_42

6. Polyphosphate kinase (PPK2)
   ATP + Diphosphate -> ADP + Inorganic triphosphate  (cytosol)
   Genes: k141_10_413 or k141_22_42

7. Succinate dehyrdogenase (SUCD4)
   FADH2 + Ubiquinone-8 -> FAD + Ubiquinol-8  (cytosol)
   Genes: k141_10_395 and k141_10_396

8. Succinate dehydrogenase (irreversible) (SUCDi)
   Ubiquinone-8 + Succinate -> Fumarate + Ubiquinol-8  (cytosol)
   Genes: k141_10_395 or (k141_10_395 and k141_10_396)

9. Tetrathionate Dehydrogenase ubiquinone 8  periplasm (TETDHpp3)
   Ubiquinol-8 [cytosol] + Tetrathionate [periplasm] -> 2 H+ [periplasm] + Ubiquinone-8 [cytosol] + 2 Thiosulfate [periplasm]

10. NAD(P) transhydrogenase (periplasm) (THD2pp), EC 1.6.1.1
   2 H+ [periplasm] + NADH [cytosol] + NADP+ [cytosol] -> 2 H+ [cytosol] + NAD+ [cytosol] + NADPH [cytosol]
   Genes: k141_10_241 and k141_10_243

11. Thioredoxin reductase (NADPH) (TRDR), EC 1.6.4.5, 1.8.1.9
   H+ + NADPH + Oxidized thioredoxin -> NADP+ + Reduced thioredoxin  (cytosol)
   Genes: k141_13_2 or k141_22_176 or k141_8_50 or (k141_22_176 and k141_8_50)

Genes: k141_1_120, k141_1_121, k141_1_122, k141_13_32, k141_10_212, k141_10_243, k141_10_241, k141_10_242, k141_10_413, k141_22_42, k141_10_395, k141_10_396, k141_13_2, k141_22_176, k141_8_50